glycine biosynthesis II in Clostridium sp. SS2/1
Subsystem of 411484.0 (lanl/friendlyNets), a genome-scale metabolic model of Clostridium sp. SS2/1. It holds 3 reactions.
The model file names no subsystems; reactions are grouped by the subsystem or pathway that their identifiers have in BiGG, VMH, KEGG or MetaCyc, so a group may be only a fragment of its pathway.

- DIHYDROLIPOYL-GCVH + NAD → PROTEIN-LIPOYLLYSINE + NADH + H+ in the cytosol. RXN-8629 (EC 1.8.1.4), no gene assigned.
- Glycine + H+ + PROTEIN-LIPOYLLYSINE → CO2 + AMINOMETHYLDIHYDROLIPOYL-GCVH in the cytosol. glycine:H-protein-lipoyllysine oxidoreductase (decarboxylating, acceptor-amino-methylating) (EC 1.4.4.2), no gene assigned.
- AMINOMETHYLDIHYDROLIPOYL-GCVH + Tetrahydrofolate → NH3 + 5-10-Methylenetetrahydrofolate + DIHYDROLIPOYL-GCVH in the cytosol. [protein]-8-S-aminomethyldihydrolipoyllysine:tetrahydrofolate aminomethyltransferase (ammonia-forming) (EC 2.1.2.10), no gene assigned.